One subsystem of Lactobacillus rhamnosus strain Lrh15 (Tjmoutinho/Lactobacillus), a genome-scale metabolic model of Lacticaseibacillus rhamnosus: 6 reactions and 4 genes.
The model file names no subsystems; reactions are grouped by the subsystem or pathway that their identifiers have in BiGG, VMH, KEGG or MetaCyc, so a group may be only a fragment of its pathway.

reaction | equation | compartment | EC | gene rule | PMID
D-erythrose 4-phosphate:NAD+ oxidoreductase | H2O + NAD + D-Erythrose4-phosphate → NADH + 2 H+ + 4-Phosphoerythronate | cytosol | 1.2.1.72 | 47715_._147_._peg_._1946 | -
ATP:pyridoxal 5'-phosphotransferase | ATP + Pyridoxal ⇌ ADP + Pyridoxal phosphate + H+ | cytosol | 2.7.1.35 | 47715_._147_._peg_._359 or 47715_._147_._peg_._186 | -
O-Phospho-4-hydroxy-L-threonine phospho-lyase (adding water) | H2O + 4-(Phosphonooxy)-threonine → Phosphate + 4-Hydroxy-L-threonine | cytosol | 4.2.3.1 | 47715_._147_._peg_._187 | -
ATP:pyridoxine 5'-phosphotransferase | ATP + Pyridoxol ⇌ ADP + H+ + Pyridoxine phosphate | cytosol | 2.7.1.-, 2.7.1.35 | 47715_._147_._peg_._359 or 47715_._147_._peg_._186 | -
ATP:pyridoxal 5'-phosphotransferase | ATP + PM ⇌ ADP + H+ + Pyridoxamine phosphate | cytosol | 2.7.1.35 | 47715_._147_._peg_._359 or 47715_._147_._peg_._186 | -
Pyridoxal 5-phosphate synthase | L-Glutamine + Glyceraldehyde3-phosphate + D-Ribulose5-phosphate → 3 H2O + Phosphate + Pyridoxal phosphate + L-Glutamate + H+ | cytosol | - | - | -

Subsystem: Vitamin B6 metabolism